One subsystem of AGORA2 Salmonella enterica subsp enterica serovar Agona str 26 F 98, a genome-scale metabolic model of Salmonella enterica subsp enterica serovar Agona str 26 F 98, version 2.01: 36 reactions and 29 genes.

1. Cobinamide adenyltransferase, EC 2.5.1.17
   ATP + Cobinamide + H+ <=> Adenosyl cobinamide + triphosphate(5-)  (cytosol)
   Genes: SA26_RS18800

2. Adenosyl cobinamide kinase, EC 2.7.1.156
   Adenosyl cobinamide + ATP => Adenosyl cobinamide phosphate + ADP + H+  (cytosol)
   Genes: SA26_RS17720 or (WP_000951827.1 or SA26_RS20510)

3. Adenosyl cobinamide phosphate guanyltransferase, EC 2.7.1.156
   Adenosyl cobinamide phosphate + GTP + H+ => Adenosine-GDP-cobinamide + Diphosphate  (cytosol)
   Genes: 1265681.3.2305_35.peg

4. Adenosylcobalamin 5-phosphate synthase, EC 3.1.3.73
   Adenosine-GDP-cobinamide + N1-(alpha-D-ribosyl)-5,6-dimethylbenzimidazole => Adenosylcobalamin + GMP + H+  (cytosol)
   Genes: 1265681.3.2306_37.peg

5. Adenosyl cobinamide kinase (GTP), EC 2.7.1.156
   Adenosyl cobinamide + GTP => Adenosyl cobinamide phosphate + GDP + H+  (cytosol)
   Genes: SA26_RS17720 or (WP_000951827.1 or SA26_RS20510)

6. NADH cobIIalamin oxidoreductase, EC 1.16.1.4
   2 Cob(I)alamin + H+ + NAD+ <=> 2 Cob(II)alamin + NADH  (cytosol)

7. precorrin-3B C17-methyltransferase, EC 2.1.1.131
   S-Adenosyl-L-methionine + cobalt-precorrin 3 => S-Adenosyl-L-homocysteine + cobalt-precorrin 4  (cytosol)
   Genes: 1265681.3.2295_9.peg or 1265681.3.2296_9.peg

8. S adenosyl L methionine precorrin 1 C methyltransferase
   S-Adenosyl-L-methionine + Precorrin 1 <=> S-Adenosyl-L-homocysteine + dihydrosirohydrochlorin  (cytosol)
   Genes: SA26_RS08810

9. S adenosyl L methionine uroporphyrinogen III C methyltransferase
   S-Adenosyl-L-methionine + Uroporphyrinogen III <=> S-Adenosyl-L-homocysteine + H+ + Precorrin 1  (cytosol)
   Genes: SA26_RS08810

10. precorrin-2 C20-methyltransferase, EC 2.1.1.130
   S-Adenosyl-L-methionine + dihydrosirohydrochlorin => S-Adenosyl-L-homocysteine + H+ + Precorrin 3 A  (cytosol)
   Genes: 1265681.3.2299.peg

11. sirohydrochlorin dehydrogenase (NAD), EC 1.3.1.76, 2.1.1.107
   dihydrosirohydrochlorin + NAD+ => H+ + NADH + sirohydrochlorin  (cytosol)
   Genes: 1265681.3.313_1.peg or 1265681.3.313_1.peg

12. sirohydrochlorin cobaltochelatase, irreversible, EC 4.99.1.3
   Co2+ + sirohydrochlorin => cobalt-precorrin 2 + H+  (cytosol)
   Genes: 1265681.3.2298_3.peg

13. sirohydrochlorin ferrochelatase, EC 2.1.1.107, 1.3.1.76, 4.99.1.4
   Fe2+ + sirohydrochlorin => 3 H+ + Siroheme  (cytosol)
   Genes: SA26_RS17685 or SA26_RS08810

14. precorrin-4 C11-methyltransferase, EC 2.1.1.133
   S-Adenosyl-L-methionine + cobalt-precorrin 4 => S-Adenosyl-L-homocysteine + cobalt-precorrin 5 + H+  (cytosol)

15. precorrin-5 C1-methyltransferase, EC 2.1.1.-
   S-Adenosyl-L-methionine + cobalt-precorrin 5 + H2O => Acetaldehyde + S-Adenosyl-L-homocysteine + cobalt-precorrin 6 + H+  (cytosol)

16. precorrin-6A reductase, EC 1.3.1.54
   cobalt-precorrin 6 + H+ + NADPH => cobalt-dihydro-precorrin 6 + NADP+  (cytosol)
   Genes: 1265681.3.2297_15.peg

17. precorrin-6Y C5,15-methyltransferase (decarboxylating), EC 2.1.1.132
   2 S-Adenosyl-L-methionine + cobalt-dihydro-precorrin 6 => 2 S-Adenosyl-L-homocysteine + CO2 + cobalt-precorrin 8 + H+  (cytosol)
   Genes: 1265681.3.2292.peg

18. precorrin-8X methylmutase, EC 5.4.1.2
   cobalt-precorrin 8 <=> Cobyrinate  (cytosol)
   Genes: 1265681.3.2290_24.peg

19. Cob(II)yrinate a,c-diamide synthase (glutamine-hydrolysing), EC 6.3.1.-
   2 ATP + Cobyrinate + 2 L-glutamine + H2O => 2 ADP + Cob(II)yrinate a,c diamide + 2 L-glutamate + H+ + Diphosphate  (cytosol)
   Genes: 1265681.3.2288_27.peg

20. cob(II)yrinic acid a,c-diamide reductase, EC 1.16.8.1
   2 Cob(II)yrinate a,c diamide + NADH => 2 Cob(I)yrinate a,c diamide + H+ + NAD+  (cytosol)

21. cob(I)yrinic acid a,c-diamide adenosyltransferase, EC 2.5.1.17
   ATP + Cob(I)yrinate a,c diamide + H+ => Adenosyl cobyrinate diamide + triphosphate(5-)  (cytosol)
   Genes: 1265681.3.2273_31.peg or 1265681.3.2542_31.peg

22. adenosylcobyric acid synthase (glutamine-hydrolysing), EC 6.3.5.10
   Adenosyl cobyrinate diamide + 4 ATP + 4 L-glutamine + 4 H2O => adenosyl-cobyric acid + 4 ADP + 4 L-glutamate + 4 H+ + 4 phosphate  (cytosol)
   Genes: 1265681.3.2304.peg

23. adenosylcobinamide-phosphate synthase, EC 6.3.1.10
   adenosyl-cobyric acid + 1-Aminopropan-2-ol + ATP => Adenosyl cobinamide + ADP + H+ + phosphate  (cytosol)
   Genes: 1265681.3.821.peg

24. adenosylcobinamide-phosphate synthase, EC 6.3.1.10
   adenosyl-cobyric acid + D-1-Aminopropan-2-ol O-phosphate + ATP => Adenosyl cobinamide phosphate + ADP + H+ + phosphate  (cytosol)
   Genes: 1265681.3.2289.peg

25. Precorrin-5 C1-methyltransferase, step 2
   S-Adenosyl-L-methionine + Cobalt-precorrin-5b => S-Adenosyl-L-homocysteine + cobalt-precorrin 6  (cytosol)
   Genes: 1265681.3.2291_13.peg

26. Oxygen Independent coproporphyrinogen-III oxidase, EC 1.3.99.22
   2 S-Adenosyl-L-methionine + Coproporphyrinogen III => 2 CO2 + 2 5-Deoxyadenosine + 2 L-methionine + Protoporphyrinogen IX  (cytosol)
   Genes: SA26_RS11570

27. protoporphyrinogen oxidase (anaerobic), EC 1.3.3.4
   3 Fumarate + Protoporphyrinogen IX => Protoporphyrin + 3 Succinate  (cytosol)
   Genes: SA26_RS20275

28. L threonine kinase, EC 2.7.1.177
   ATP + L-threonine => ADP + H+ + L-Threonine O-3-phosphate  (cytosol)

29. threonine-phosphate decarboxylase, EC 4.1.1.81
   H+ + L-Threonine O-3-phosphate => D-1-Aminopropan-2-ol O-phosphate + CO2  (cytosol)
   Genes: 1265681.3.1606.peg

30. precorrin-3B C17-methyltransferase, EC 2.1.1.131
   S-Adenosyl-L-methionine + Precorrin 3B => S-Adenosyl-L-homocysteine + 3 H+ + Precorrin 4  (cytosol)
   Genes: 1265681.3.2295_9.peg or 1265681.3.2296_9.peg

31. precorrin-4 C11-methyltransferase, EC 2.1.1.133
   S-Adenosyl-L-methionine + Precorrin 4 => S-Adenosyl-L-homocysteine + H+ + Precorrin 5  (cytosol)
   Genes: 1265681.3.2294.peg

32. precorrin-6A reductase, EC 1.3.1.54
   H+ + NADPH + Precorrin 6A => NADP+ + Precorrin 6B  (cytosol)
   Genes: 1265681.3.2297_15.peg

33. precorrin-6Y C5,15-methyltransferase (decarboxylating), EC 2.1.1.132
   2 S-Adenosyl-L-methionine + Precorrin 6B => 2 S-Adenosyl-L-homocysteine + CO2 + 2 H+ + Precorrin 8  (cytosol)
   Genes: 1265681.3.2293_17.peg

34. precorrin-8X methylmutase, EC 5.4.1.2
   H+ + Precorrin 8 => Hydrogenobyrinate  (cytosol)
   Genes: 1265681.3.2290_24.peg

35. Hydrogenobyrinate  <=> Hydrogenobyrinate a,c diamide, EC 6.3.5.9, 6.3.5.11
   2 ATP + 2 L-glutamine + H2O + Hydrogenobyrinate => 2 ADP + 2 L-glutamate + H+ + Hydrogenobyrinate a,c diamide + Diphosphate  (cytosol)
   Genes: 1265681.3.2288_27.peg

36. alpha-ribazole 5-phosphate phosphatase, EC 3.1.3.-
   N1-(5-Phospho-alpha-D-ribosyl)-5,6-dimethylbenzimidazole + H2O => phosphate + N1-(alpha-D-ribosyl)-5,6-dimethylbenzimidazole  (cytosol)
   Genes: SA26_RS14640

Genes: 1265681.3.2305_35.peg, 1265681.3.821.peg, 1265681.3.2289.peg, 1265681.3.2304.peg, SA26_RS17720, WP_000951827.1, SA26_RS20510, 1265681.3.2306_37.peg, SA26_RS18800, 1265681.3.2295_9.peg, 1265681.3.2296_9.peg, 1265681.3.2291_13.peg, 1265681.3.2292.peg, 1265681.3.2297_15.peg, 1265681.3.2290_24.peg, SA26_RS11570, 1265681.3.2273_31.peg, 1265681.3.2542_31.peg, 1265681.3.2288_27.peg, SA26_RS08810, 1265681.3.2294.peg, 1265681.3.2299.peg, 1265681.3.2293_17.peg, SA26_RS20275, SA26_RS14640, 1265681.3.2298_3.peg, 1265681.3.313_1.peg, SA26_RS17685, 1265681.3.1606.peg

Subsystem: Vitamin B12 metabolism